Organism: Saccharomyces cerevisiae S288C
Source: YMDB

Reactions of these enzymes among the pathway's metabolites:
1. PA(12:0/14:0) + Hydrogen Ion + Cytidine triphosphate => Pyrophosphate + CDP-DG(12:0/14:0); enzyme: Phosphatidate cytidylyltransferase (CDS1), Phosphatidate cytidylyltransferase, mitochondrial (TAM41)
2. CDP-DG(12:0/14:0) + Glycerol 3-phosphate => PGP(16:0/16:0) + Hydrogen Ion + Cytidine monophosphate; enzyme: CDP-diacylglycerol--glycerol-3-phosphate 3-phosphatidyltransferase (PGS1)
3. PGP(16:0/16:0) + water => phosphate + PG(16:0/16:0); enzyme: Phosphatidylglycerophosphatase GEP4, mitochondrial (GEP4)
4. PG(16:0/16:0) + CDP-DG(18:1(11Z)/26:1(9Z)) => Cytidine monophosphate + Hydrogen Ion + CL(12:0/14:0/18:1(11Z)/26:1(9Z)); enzyme: Cardiolipin synthase (CRD1)
5. CL(12:0/14:0/18:1(11Z)/26:1(9Z)) => 1-MLCL(0:0/16:0/16:0/16:0); enzyme: Cld1p (N1P9W4)
6. 2-MLCL(16:0/16:0/16:0/0:0) => CL(12:0/14:0/18:1(11Z)/26:1(9Z)); enzyme: Taz1p (N1NWI7)

Proteins:
Probable 1-acyl-sn-glycerol-3-phosphate acyltransferase (SLC1, YDL052C, P33333); Glycerol-3-phosphate O-acyltransferase 1 (GPT1, YBL011W, P32784); Glycerol-3-phosphate O-acyltransferase 2 (GPT2, YKR067W, P36148); Lysophospholipid acyltransferase (ALE1, YOR175C, Q08548); CDP-diacylglycerol--glycerol-3-phosphate 3-phosphatidyltransferase (PGS1, YCL004W, P25578); Phosphatidate cytidylyltransferase (CDS1, YBR029C, P38221); Cardiolipin synthase (CRD1, YDL142C, Q07560); Lipase 5 (TGL5, YOR081C, Q12043); Lipase 4 (TGL4, YKR089C, P36165); Phosphatidylglycerophosphatase GEP4, mitochondrial (GEP4, YHR100C, P38812); Taz1p (N1NWI7); Cld1p (N1P9W4); Mitochondrial distribution and morphology protein 35 (MDM35, YKL053C-A, O60200); Mitochondrial distribution and morphology protein 10 (MDM10, YAL010C, P18409); Maintenance of mitochondrial morphology protein 1 (MMM1, YLL006W, P41800); Mitochondrial distribution and morphology protein 34 (MDM34, YGL219C, P53083); Phosphatidate cytidylyltransferase, mitochondrial (TAM41, YGR046W, P53230); Protein UPS1, mitochondrial (UPS1, YLR193C, Q05776); Lysophosphatidic acid:oleoyl-CoA acyltransferase 1 (LOA1, YPR139C, Q06508); Mitochondrial distribution and morphology protein 12 (MDM12, YOL009C, Q92328)

Metabolites:
Coenzyme A; Glycerol 3-phosphate; Pyrophosphate; LPA(16:0/0:0); Cytidine triphosphate; Palmityl-CoA; Dihydroxyacetone phosphate; Cytidine monophosphate; NADPH; NADP; hexadec-2-enoyl-CoA; palmitoyl-CoA; hydron; water; phosphate; PA(16:0/16:1(9Z)); CL(12:0/14:0/18:1(11Z)/26:1(9Z)); 1-MLCL(0:0/16:0/16:0/16:0); 2-MLCL(16:0/16:0/16:0/0:0); CDP-DG(12:0/14:0); CDP-DG(18:1(11Z)/26:1(9Z)); PA(12:0/14:0); PGP(16:0/16:0); PG(16:0/16:0); Glycerone phosphate

Pathway: Cardiolipin Biosynthesis CL(12:0/14:0/18:1(11Z)/26:1(9Z)) (PW006283)